# Amino sugar and nucleotide sugar metabolism - Moraxella catarrhalis 25240
KEGG pathway mcs00520
Organism: Moraxella catarrhalis 25240 (Prokaryotes > Bacteria > other Gammaproteobacteria > Moraxella)
Derived from the reference map by orthology, which does not show that the pathway is active here.
Class: Metabolism > Glycan biosynthesis and metabolism

UDP-MurNAc biosynthesis, Fru-6P => UDP-MurNAc (module M00995, complete in this genome):
Step 1: D-Fructose 6-phosphate => D-Glucosamine 6-phosphate. L-Glutamine + D-Fructose 6-phosphate <=> L-Glutamate + D-Glucosamine 6-phosphate (R00768, EC 2.6.1.16). Catalysed by glutamine---fructose-6-phosphate transaminase (isomerizing): glmS (DR90_167).
Step 2: D-Glucosamine 6-phosphate <=> alpha-D-Glucosamine 1-phosphate. alpha-D-Glucosamine 1-phosphate <=> D-Glucosamine 6-phosphate (R02060, EC 5.4.2.10). Catalysed by phosphoglucosamine mutase: glmM (DR90_1237).
Step 3: alpha-D-Glucosamine 1-phosphate => N-Acetyl-alpha-D-glucosamine 1-phosphate. Acetyl-CoA + alpha-D-Glucosamine 1-phosphate <=> CoA + N-Acetyl-alpha-D-glucosamine 1-phosphate (R05332, EC 2.3.1.157). Catalysed by bifunctional UDP-N-acetylglucosamine pyrophosphorylase / glucosamine-1-phosphate N-acetyltransferase: glmU (DR90_265).
Step 4: N-Acetyl-alpha-D-glucosamine 1-phosphate => UDP-N-acetyl-alpha-D-glucosamine. UTP + N-Acetyl-alpha-D-glucosamine 1-phosphate <=> Diphosphate + UDP-N-acetyl-alpha-D-glucosamine (R00416, EC 2.7.7.23). Catalysed by bifunctional UDP-N-acetylglucosamine pyrophosphorylase / glucosamine-1-phosphate N-acetyltransferase: glmU.
Step 5: UDP-N-acetyl-alpha-D-glucosamine => UDP-N-acetyl-3-(1-carboxyvinyl)-D-glucosamine. Phosphoenolpyruvate + UDP-N-acetyl-alpha-D-glucosamine <=> UDP-N-acetyl-3-(1-carboxyvinyl)-D-glucosamine + Orthophosphate (R00660, EC 2.5.1.7). Catalysed by UDP-N-acetylglucosamine 1-carboxyvinyltransferase: murA (DR90_211).
Step 6: UDP-N-acetyl-3-(1-carboxyvinyl)-D-glucosamine => UDP-N-acetylmuramate. UDP-N-acetylmuramate + NAD+ <=> UDP-N-acetyl-3-(1-carboxyvinyl)-D-glucosamine + NADH + H+ (R03191, EC 1.3.1.98). Catalysed by UDP-N-acetylmuramate dehydrogenase: murB (DR90_1211). Alternatively: UDP-N-acetylmuramate + NADP+ <=> UDP-N-acetyl-3-(1-carboxyvinyl)-D-glucosamine + NADPH + H+ (R03192, EC 1.3.1.98). Catalysed by UDP-N-acetylmuramate dehydrogenase: murB.

UDP-MurNAc biosynthesis, anhMurNAc => UDP-MurNAc (module M00996, complete in this genome):
Step 1: 1,6-Anhydro-N-acetyl-beta-muramate => N-Acetylmuramic acid 6-phosphate. ATP + 1,6-Anhydro-N-acetyl-beta-muramate + H2O <=> ADP + N-Acetylmuramic acid 6-phosphate (R12755, EC 2.7.1.170). Catalysed by anhydro-N-acetylmuramic acid kinase: anmK (DR90_102).
Step 2: N-Acetylmuramic acid 6-phosphate => N-Acetylmuramate. N-Acetylmuramic acid 6-phosphate + H2O <=> N-Acetylmuramate + Orthophosphate (R11785, EC 3.1.3.105). Catalysed by N-acetyl-D-muramate 6-phosphate phosphatase: gph (DR90_148).
Step 3: N-Acetylmuramate => N-Acetylmuramic acid alpha-1-phosphate. N-Acetylmuramate + ATP <=> N-Acetylmuramic acid alpha-1-phosphate + ADP (R11024, EC 2.7.1.221). Catalysed by N-acetylmuramate 1-kinase: DR90_793.
Step 4: N-Acetylmuramic acid alpha-1-phosphate => UDP-N-acetylmuramate. N-Acetylmuramic acid alpha-1-phosphate + UTP <=> UDP-N-acetylmuramate + Diphosphate (R11025, EC 2.7.7.99). Catalysed by N-acetyl-alpha-D-muramate 1-phosphate uridylyltransferase: DR90_794.

Further reactions:
* D-Glucose 1-phosphate <=> UDP-glucose. UTP + D-Glucose 1-phosphate <=> Diphosphate + UDP-glucose (R00289, EC 2.7.7.9). Catalysed by UTP--glucose-1-phosphate uridylyltransferase: galU (DR90_160).
* UDP-glucose => UDP-glucuronate. UDP-glucose + H2O + 2 NAD+ <=> UDP-glucuronate + 2 NADH + 2 H+ (R00286, EC 1.1.1.22). Catalysed by UDPglucose 6-dehydrogenase: DR90_162.
* D-Mannose 6-phosphate <=> D-Mannose 1-phosphate (R01818, EC 5.4.2.8). Catalysed by phosphomannomutase: DR90_134.
* UDP-glucose <=> UDP-alpha-D-galactose (R00291, EC 5.1.3.2). Catalysed by UDP-glucose 4-epimerase: galE (DR90_166).
* N-Acetyl-D-glucosamine => N-Acetyl-alpha-D-glucosamine 1-phosphate. N-Acetyl-D-glucosamine + ATP <=> N-Acetyl-alpha-D-glucosamine 1-phosphate + ADP (R08968, EC 2.7.1.162, 2.7.1.-). Catalysed by N-acetylmuramate 1-kinase: DR90_793.
* Chitobiose => N-Acetyl-D-glucosamine. Chitobiose + H2O <=> 2 N-Acetyl-D-glucosamine (R00022, EC 3.2.1.52). Catalysed by beta-N-acetylhexosaminidase: DR90_1639.
* alpha-D-Glucose 6-phosphate <=> beta-D-Fructose 6-phosphate (R02740, EC 5.3.1.9). Catalysed by glucose-6-phosphate isomerase: DR90_161.
* alpha-D-Glucose 6-phosphate <=> D-Fructose 6-phosphate (R13199, EC 5.3.1.9). Catalysed by glucose-6-phosphate isomerase: DR90_161.

Modules complete in this genome:
* UDP-GlcNAc biosynthesis, prokaryotes, Fru-6P => UDP-GlcNAc (M00909)
* UDP-MurNAc biosynthesis, Fru-6P => UDP-MurNAc (M00995)
* UDP-MurNAc biosynthesis, anhMurNAc => UDP-MurNAc (M00996)
